AGORA2 Escherichia coli KTE87: O-glycan degradation
Organism: Escherichia coli KTE87
5 reactions and 3 genes.

1. GD1b synthase
   CMP-N-acetyl-beta-neuraminate(2-) + ganglioside GM1 <=> CMP + GD1b + H+  (cytosol)
   Genes: WP_000347211.1 or A1W7_RS19490

2. GD2 synthase
   N-Acetyl-D-galactosaminyl-1,4-beta-N-acetylneuraminyl-2,3-alpha-D- galactosyl-1,4-beta-D-glucosylceramide + CMP-N-acetyl-beta-neuraminate(2-) <=> CMP + GD2 + H+  (cytosol)
   Genes: WP_000347211.1 or A1W7_RS19490

3. GQ1 synthase
   CMP-N-acetyl-beta-neuraminate(2-) + GT1a <=> CMP + GQ1 + H+  (cytosol)
   Genes: WP_000347211.1 or A1W7_RS19490

4. GT1b synthase
   CMP-N-acetyl-beta-neuraminate(2-) + N-acetylneuraminosyl-D-galactosyl-N-acetyl-D-galactosaminyl-(N-acetylneuraminosyl)-D-galactosyl-D-glucosylceramide dianion <=> CMP + GT1b + H+  (cytosol)
   Genes: A1W7_RS19490 or WP_000347211.1

5. Sialidase, Cytosol (Neu2)
   GT1b + H2O => N-acetylneuraminate + GD1b  (cytosol)
   Genes: WP_032150834.1